Transport, Inner Membrane in Escherichia coli str. K-12 substr. MG1655 (part 1 of 3)
Subsystem of eco_Lim_v1 (matthewmoore1/Limonene-Project), a genome-scale metabolic model of Escherichia coli str. K-12 substr. MG1655. It holds 321 reactions and 247 genes.
The model file names no subsystems; reactions are grouped by the subsystem or pathway that their identifiers have in BiGG, VMH, KEGG or MetaCyc, so a group may be only a fragment of its pathway.

reaction | equation | compartment | EC | gene rule | PMID
12DGR120tipp: 1,2 diacylglycerol transport via flipping (periplasm to cytoplasm, n-C12:0) | 1,2-Diacyl-sn-glycerol (didodecanoyl, n-C12:0) [periplasm] => 1,2-Diacyl-sn-glycerol (didodecanoyl, n-C12:0) [cytoplasm] | several | - | - | -
12DGR140tipp: 1,2 diacylglycerol transport via flipping (periplasm to cytoplasm, n-C14:0) | 1,2-Diacyl-sn-glycerol (ditetradecanoyl, n-C14:0) [periplasm] => 1,2-Diacyl-sn-glycerol (ditetradecanoyl, n-C14:0) [cytoplasm] | several | - | - | -
12DGR141tipp: 1,2 diacylglycerol transport via flipping (periplasm to cytoplasm, n-C14:1) | 1,2-Diacyl-sn-glycerol (ditetradec-7-enoyl, n-C14:1) [periplasm] => 1,2-Diacyl-sn-glycerol (ditetradec-7-enoyl, n-C14:1) [cytoplasm] | several | - | - | -
12DGR160tipp: 1,2 diacylglycerol transport via flipping (periplasm to cytoplasm, n-C16:0) | 1,2-Diacyl-sn-glycerol (dihexadecanoyl, n-C16:0) [periplasm] => 1,2-Diacyl-sn-glycerol (dihexadecanoyl, n-C16:0) [cytoplasm] | several | - | - | -
12DGR161tipp: 1,2 diacylglycerol transport via flipping (periplasm to cytoplasm, n-C16:1) | 1,2-Diacyl-sn-glycerol (dihexadec-9-enoyl, n-C16:1) [periplasm] => 1,2-Diacyl-sn-glycerol (dihexadec-9-enoyl, n-C16:1) [cytoplasm] | several | - | - | -
12DGR180tipp: 1,2 diacylglycerol transport via flipping (periplasm to cytoplasm, n-C18:0) | 1,2-Diacyl-sn-glycerol (dioctadecanoyl, n-C18:0) [periplasm] => 1,2-Diacyl-sn-glycerol (dioctadecanoyl, n-C18:0) [cytoplasm] | several | - | - | -
12DGR181tipp: 1,2 diacylglycerol transport via flipping (periplasm to cytoplasm, n-C18:1) | 1,2-Diacyl-sn-glycerol (dioctadec-11-enoyl, n-C18:1) [periplasm] => 1,2-Diacyl-sn-glycerol (dioctadec-11-enoyl, n-C18:1) [cytoplasm] | several | - | - | -
12PPDRtpp: (R)-Propane-1,2-diol facilitated transport (periplasm) | (R)-Propane-1,2-diol [periplasm] <=> (R)-Propane-1,2-diol [cytoplasm] | several | - | - | -
12PPDStpp: (S)-Propane-1,2-diol facilitated transport (periplasm) | (S)-Propane-1,2-diol [periplasm] <=> (S)-Propane-1,2-diol [cytoplasm] | several | - | - | -
14GLUCANabcpp: 1,4-alpha-D-glucan transport via ABC system (periplasm) | 1,4-alpha-D-glucan [periplasm] + ATP [cytoplasm] + H2O [cytoplasm] => 1,4-alpha-D-glucan [cytoplasm] + ADP [cytoplasm] + H+ [cytoplasm] + Phosphate [cytoplasm] | several | - | malE [b4034] and malF [b4033] and malG [b4032] and malK [b4035] | -
23DAPPAt2pp: 2,3-diaminopropionate transport in via proton symport | 2,3-diaminopropionate [periplasm] + H+ [periplasm] => 2,3-diaminopropionate [cytoplasm] + H+ [cytoplasm] | several | - | - | -
2AGPA120tipp: 2-Acyl-sn-glycero-3-phosphatidate (n-C12:0) transporter via facilitated diffusion (periplasm) | 2-dodecanoyl-sn-glycerol 3-phosphate [periplasm] => 2-dodecanoyl-sn-glycerol 3-phosphate [cytoplasm] | several | - | lplT [b2835] | -
2AGPA140tipp: 2-Acyl-sn-glycero-3-phosphatidate (n-C14:0) transporter via facilitated diffusion (periplasm) | 2-tetradecanoyl-sn-glycerol 3-phosphate [periplasm] => 2-tetradecanoyl-sn-glycerol 3-phosphate [cytoplasm] | several | - | lplT [b2835] | -
2AGPA141tipp: 2-Acyl-sn-glycero-3-phosphatidate (n-C14:1) transporter via facilitated diffusion (periplasm) | 2-tetradec-7-enoyl-sn-glycerol 3-phosphate [periplasm] => 2-tetradec-7-enoyl-sn-glycerol 3-phosphate [cytoplasm] | several | - | lplT [b2835] | -
2AGPA160tipp: 2-Acyl-sn-glycero-3-phosphatidate (n-C16:0) transporter via facilitated diffusion (periplasm) | 2-hexadecanoyl-sn-glycerol 3-phosphate [periplasm] => 2-hexadecanoyl-sn-glycerol 3-phosphate [cytoplasm] | several | - | lplT [b2835] | -
2AGPA161tipp: 2-Acyl-sn-glycero-3-phosphatidate (n-C16:1) transporter via facilitated diffusion (periplasm) | 2-hexadec-9-enoyl-sn-glycerol 3-phosphate [periplasm] => 2-hexadec-9-enoyl-sn-glycerol 3-phosphate [cytoplasm] | several | - | lplT [b2835] | -
2AGPA180tipp: 2-Acyl-sn-glycero-3-phosphatidate (n-C18:0) transporter via facilitated diffusion (periplasm) | 2-octadecanoyl-sn-glycerol 3-phosphate [periplasm] => 2-octadecanoyl-sn-glycerol 3-phosphate [cytoplasm] | several | - | lplT [b2835] | -
2AGPA181tipp: 2-Acyl-sn-glycero-3-phosphatidate (n-C18:1) transporter via facilitated diffusion (periplasm) | 2-octadec-11-enoyl-sn-glycerol 3-phosphate [periplasm] => 2-octadec-11-enoyl-sn-glycerol 3-phosphate [cytoplasm] | several | - | lplT [b2835] | -
2AGPE120tipp: 2-Acyl-sn-glycero-3-phosphoethanolamine (n-C12:0) transporter via facilitated diffusion (periplasm) | 2-Acyl-sn-glycero-3-phosphoethanolamine (n-C12:0) [periplasm] => 2-Acyl-sn-glycero-3-phosphoethanolamine (n-C12:0) [cytoplasm] | several | - | lplT [b2835] | -
2AGPE140tipp: 2-Acyl-sn-glycero-3-phosphoethanolamine (n-C14:0) transporter via facilitated diffusion (periplasm) | 2-Acyl-sn-glycero-3-phosphoethanolamine (n-C14:0) [periplasm] => 2-Acyl-sn-glycero-3-phosphoethanolamine (n-C14:0) [cytoplasm] | several | - | lplT [b2835] | -
2AGPE141tipp: 2-Acyl-sn-glycero-3-phosphoethanolamine (n-C14:1) transporter via facilitated diffusion (periplasm) | 2-Acyl-sn-glycero-3-phosphoethanolamine (n-C14:1) [periplasm] => 2-Acyl-sn-glycero-3-phosphoethanolamine (n-C14:1) [cytoplasm] | several | - | lplT [b2835] | -
2AGPE160tipp: 2-Acyl-sn-glycero-3-phosphoethanolamine (n-C16:0) transporter via facilitated diffusion (periplasm) | 2-Acyl-sn-glycero-3-phosphoethanolamine (n-C16:0) [periplasm] => 2-Acyl-sn-glycero-3-phosphoethanolamine (n-C16:0) [cytoplasm] | several | - | lplT [b2835] | -
2AGPE161tipp: 2-Acyl-sn-glycero-3-phosphoethanolamine (n-C16:1) transporter via facilitated diffusion (periplasm) | 2-Acyl-sn-glycero-3-phosphoethanolamine (n-C16:1) [periplasm] => 2-Acyl-sn-glycero-3-phosphoethanolamine (n-C16:1) [cytoplasm] | several | - | lplT [b2835] | -
2AGPE180tipp: 2-Acyl-sn-glycero-3-phosphoethanolamine (n-C18:0) transporter via facilitated diffusion (periplasm) | 2-Acyl-sn-glycero-3-phosphoethanolamine (n-C18:0) [periplasm] => 2-Acyl-sn-glycero-3-phosphoethanolamine (n-C18:0) [cytoplasm] | several | - | lplT [b2835] | -
2AGPE181tipp: 2-Acyl-sn-glycero-3-phosphoethanolamine (n-C18:1) transporter via facilitated diffusion (periplasm) | 2-Acyl-sn-glycero-3-phosphoethanolamine (n-C18:1) [periplasm] => 2-Acyl-sn-glycero-3-phosphoethanolamine (n-C18:1) [cytoplasm] | several | - | lplT [b2835] | -
2AGPG120tipp: 2-Acyl-sn-glycero-3-phosphoglycerol (n-C12:0) transporter via facilitated diffusion (periplasm) | 2-Acyl-sn-glycero-3-phosphoglycerol (n-C12:0) [periplasm] => 2-Acyl-sn-glycero-3-phosphoglycerol (n-C12:0) [cytoplasm] | several | - | lplT [b2835] | -
2AGPG140tipp: 2-Acyl-sn-glycero-3-phosphoglycerol (n-C14:0) transporter via facilitated diffusion (periplasm) | 2-Acyl-sn-glycero-3-phosphoglycerol (n-C14:0) [periplasm] => 2-Acyl-sn-glycero-3-phosphoglycerol (n-C14:0) [cytoplasm] | several | - | lplT [b2835] | -
2AGPG141tipp: 2-Acyl-sn-glycero-3-phosphoglycerol (n-C14:1) transporter via facilitated diffusion (periplasm) | 2-Acyl-sn-glycero-3-phosphoglycerol (n-C14:1) [periplasm] => 2-Acyl-sn-glycero-3-phosphoglycerol (n-C14:1) [cytoplasm] | several | - | lplT [b2835] | -
2AGPG160tipp: 2-Acyl-sn-glycero-3-phosphoglycerol (n-C16:0) transporter via facilitated diffusion (periplasm) | 2-Acyl-sn-glycero-3-phosphoglycerol (n-C16:0) [periplasm] => 2-Acyl-sn-glycero-3-phosphoglycerol (n-C16:0) [cytoplasm] | several | - | lplT [b2835] | -
2AGPG161tipp: 2-Acyl-sn-glycero-3-phosphoglycerol (n-C16:1) transporter via facilitated diffusion (periplasm) | 2-Acyl-sn-glycero-3-phosphoglycerol (n-C16:1) [periplasm] => 2-Acyl-sn-glycero-3-phosphoglycerol (n-C16:1) [cytoplasm] | several | - | lplT [b2835] | -
2AGPG180tipp: 2-Acyl-sn-glycero-3-phosphoglycerol (n-C18:0) transporter via facilitated diffusion (periplasm) | 2-Acyl-sn-glycero-3-phosphoglycerol (n-C18:0) [periplasm] => 2-Acyl-sn-glycero-3-phosphoglycerol (n-C18:0) [cytoplasm] | several | - | lplT [b2835] | -
2AGPG181tipp: 2-Acyl-sn-glycero-3-phosphoglycerol (n-C18:1) transporter via facilitated diffusion (periplasm) | 2-Acyl-sn-glycero-3-phosphoglycerol (n-C18:1) [periplasm] => 2-Acyl-sn-glycero-3-phosphoglycerol (n-C18:1) [cytoplasm] | several | - | lplT [b2835] | -
3HPPtpp: 3-hydroxypropionate transport via proton symport (periplasm) | 3-Hydroxypropanoate [cytoplasm] + H+ [cytoplasm] => 3-Hydroxypropanoate [periplasm] + H+ [periplasm] | several | - | - | -
5DGLCNt2rpp: 5-Dehydro-D-gluconate transport via proton symport, reversible (periplasm) | 5-Dehydro-D-gluconate [periplasm] + H+ [periplasm] <=> 5-Dehydro-D-gluconate [cytoplasm] + H+ [cytoplasm] | several | - | idnT [b4265] | -
5MTRtpp: 5-Methylthio-D-ribose transport via proton symport (periplasm) | 5-Methylthio-D-ribose [cytoplasm] + H+ [cytoplasm] => 5-Methylthio-D-ribose [periplasm] + H+ [periplasm] | several | - | - | -
ACACt2pp: acetoacetate transport via proton symport  (periplasm) | Acetoacetate [periplasm] + H+ [periplasm] <=> Acetoacetate [cytoplasm] + H+ [cytoplasm] | several | - | atoE [b2223] | -
ACALDtpp: acetaldehyde reversible transport (periplasm) | Acetaldehyde [periplasm] <=> Acetaldehyde [cytoplasm] | several | - | none (spontaneous) | -
ACGAptspp: N-Acetyl-D-glucosamine transport via PEP:Pyr PTS  (periplasm) | N-Acetyl-D-glucosamine [periplasm] + Phosphoenolpyruvate [cytoplasm] => N-Acetyl-D-glucosamine 6-phosphate [cytoplasm] + Pyruvate [cytoplasm] | several | - | (crr [b2417] and ptsG [b1101] and ptsH [b2415] and ptsI [b2416]) or (nagE [b0679] and ptsH [b2415] and ptsI [b2416]) | -
PYRt2rpp: pyruvate reversible transport via proton symport (periplasm) | H+ [periplasm] + Pyruvate [periplasm] <=> H+ [cytoplasm] + Pyruvate [cytoplasm] | several | - | - | -
ACMANAptspp: N-acetyl-D-mannosamine transport via PTS  (periplasm) | N-Acetyl-D-mannosamine [periplasm] + Phosphoenolpyruvate [cytoplasm] => N-Acetyl-D-mannosamine 6-phosphate [cytoplasm] + Pyruvate [cytoplasm] | several | - | manX [b1817] and manY [b1818] and manZ [b1819] and ptsH [b2415] and ptsI [b2416] | -
ACMUMptspp: N-acetylmuramate transport via PEP:Pyr PTS (periplasm) | N-Acetylmuramate [periplasm] + Phosphoenolpyruvate [cytoplasm] => N-acetylmuramate 6-phosphate [cytoplasm] + Pyruvate [cytoplasm] | several | - | crr [b2417] and murP [b2429] and ptsH [b2415] and ptsI [b2416] | -
ACNAMt2pp: N-acetylneuraminate proton symport (periplasm) | N-Acetylneuraminate [periplasm] + H+ [periplasm] => N-Acetylneuraminate [cytoplasm] + H+ [cytoplasm] | several | - | nanT [b3224] | -
ACSERtpp: O-Acetyl-L-serine export via facilitated transport | O-Acetyl-L-serine [cytoplasm] => O-Acetyl-L-serine [periplasm] | several | - | eamB [b2578] or eamA [b1533] | -
ACt2rpp: acetate reversible transport via proton symport (periplasm) | Acetate [periplasm] + H+ [periplasm] <=> Acetate [cytoplasm] + H+ [cytoplasm] | several | - | - | -
ACt4pp: Na+/Acetate symport (periplasm) | Acetate [periplasm] + Sodium [periplasm] => Acetate [cytoplasm] + Sodium [cytoplasm] | several | - | actP [b4067] | -
ADEt2rpp: adenine transport via proton symport (reversible) (periplasm) | Adenine [periplasm] + H+ [periplasm] <=> Adenine [cytoplasm] + H+ [cytoplasm] | several | - | xanP [b3654] or adeP [b3714] | -
ADNt2pp: adenosine transport in via proton symport (periplasm) | Adenosine [periplasm] + H+ [periplasm] => Adenosine [cytoplasm] + H+ [cytoplasm] | several | - | nupG [b2964] or nupC [b2393] | -
ADOCBLabcpp: Adenosylcobalamin transport via ABC system (periplasm) | Adenosylcobalamin [periplasm] + ATP [cytoplasm] + H2O [cytoplasm] => Adenosylcobalamin [cytoplasm] + ADP [cytoplasm] + H+ [cytoplasm] + Phosphate [cytoplasm] | several | - | btuC [b1711] and btuD [b1709] and btuF [b0158] | -
AKGt2rpp: 2-oxoglutarate reversible transport via symport (periplasm) | 2-Oxoglutarate [periplasm] + H+ [periplasm] <=> 2-Oxoglutarate [cytoplasm] + H+ [cytoplasm] | several | - | kgtP [b2587] | -
ALAALAabcpp: D-alanyl-D-alanine (DalaDala) transport via ABC system (periplasm) | D-Alanyl-D-alanine [periplasm] + ATP [cytoplasm] + H2O [cytoplasm] => ADP [cytoplasm] + D-Alanyl-D-alanine [cytoplasm] + H+ [cytoplasm] + Phosphate [cytoplasm] | several | - | (ddpA [b1487] and ddpB [b1486] and ddpC [b1485] and ddpD [b1484] and ddpF [b1483]) or (dppA [b3544] and dppB [b3543] and dppC [b3542] and dppD [b3541] and dppF [b3540]) | -
ALAabcpp: L-alanine transport via ABC system (periplasm) | L-Alanine [periplasm] + ATP [cytoplasm] + H2O [cytoplasm] => ADP [cytoplasm] + L-Alanine [cytoplasm] + H+ [cytoplasm] + Phosphate [cytoplasm] | several | - | livF [b3454] and livG [b3455] and livH [b3457] and livJ [b3460] and livM [b3456] | -
ALAt2pp: L-alanine transport in via proton symport (periplasm) | L-Alanine [periplasm] + H+ [periplasm] => L-Alanine [cytoplasm] + H+ [cytoplasm] | several | - | cycA [b4208] | -
ALAt4pp: L-alanine transport in via sodium symport (periplasm) | L-Alanine [periplasm] + Sodium [periplasm] => L-Alanine [cytoplasm] + Sodium [cytoplasm] | several | - | yaaJ [b0007] | -
ALLTNt2rpp: allantoin transport in via proton symport (periplasm) | Allantoin [periplasm] + H+ [periplasm] <=> Allantoin [cytoplasm] + H+ [cytoplasm] | several | - | allW [b0511] | -
ALLabcpp: D-allose transport via ABC system (periplasm) | D-Allose [periplasm] + ATP [cytoplasm] + H2O [cytoplasm] => ADP [cytoplasm] + D-Allose [cytoplasm] + H+ [cytoplasm] + Phosphate [cytoplasm] | several | - | alsA [b4087] and alsB [b4088] and alsC [b4086] | -
ARBTNabcpp: aerobactin transport via ABC system (periplasm) | Aerobactin [periplasm] + ATP [cytoplasm] + H2O [cytoplasm] => ADP [cytoplasm] + Aerobactin [cytoplasm] + H+ [cytoplasm] + Phosphate [cytoplasm] | several | - | fhuB [b0153] and fhuC [b0151] and fhuD [b0152] | -
ARBTptspp: arbutin transport via PEP:Pyr PTS (periplasm) | Arbutin [periplasm] + Phosphoenolpyruvate [cytoplasm] => Arbutin 6-phosphate [cytoplasm] + Pyruvate [cytoplasm] | several | - | (bglF [b3722] and ptsH [b2415] and ptsI [b2416]) or (ascF [b2715] and ptsH [b2415] and ptsI [b2416]) | -
ASCBptspp: L-ascorbate transport via PEP:Pyr PTS (periplasm) | L-Ascorbate [periplasm] + Phosphoenolpyruvate [cytoplasm] => L-ascorbate-6-phosphate [cytoplasm] + Pyruvate [cytoplasm] | several | - | ptsH [b2415] and ptsI [b2416] and ulaC [b4195] and ulaB [b4194] and ulaA [b4193] | -
ASNabcpp: L-asparagine transport via ABC system (periplasm) | L-Asparagine [periplasm] + ATP [cytoplasm] + H2O [cytoplasm] => ADP [cytoplasm] + L-Asparagine [cytoplasm] + H+ [cytoplasm] + Phosphate [cytoplasm] | several | - | - | -
ASNt2rpp: L-asparagine reversible transport via proton symport (periplasm) | L-Asparagine [periplasm] + H+ [periplasm] <=> L-Asparagine [cytoplasm] + H+ [cytoplasm] | several | - | ansP [b1453] | -
ASO3t8pp: arsenite efflux via ATP hydrolysis (periplasm) | arsenite [cytoplasm] + ATP [cytoplasm] + H2O [cytoplasm] => ADP [cytoplasm] + arsenite [periplasm] + H+ [cytoplasm] + Phosphate [cytoplasm] | several | 3.6.3.16 | arsB [b3502] | -
ASPabcpp: L-aspartate transport via ABC system (periplasm) | L-Aspartate [periplasm] + ATP [cytoplasm] + H2O [cytoplasm] => ADP [cytoplasm] + L-Aspartate [cytoplasm] + H+ [cytoplasm] + Phosphate [cytoplasm] | several | 3.6.3.21 | gltI [b0655] and gltJ [b0654] and gltK [b0653] and gltL [b0652] | -
ASPt2_2pp: Aspartate transport via proton symport (2 H) (periplasm) | L-Aspartate [periplasm] + 2 H+ [periplasm] => L-Aspartate [cytoplasm] + 2 H+ [cytoplasm] | several | - | dctA [b3528] | -
ASPt2_3pp: L-asparate transport via proton symport (3 H) (periplasm) | L-Aspartate [periplasm] + 3 H+ [periplasm] => L-Aspartate [cytoplasm] + 3 H+ [cytoplasm] | several | - | dcuA [b4138] or dcuB [b4123] | -
ASPt2pp: L-aspartate transport in via proton symport (periplasm) | L-Aspartate [periplasm] + H+ [periplasm] => L-Aspartate [cytoplasm] + H+ [cytoplasm] | several | - | gltP [b4077] | -
BALAt2pp: beta-alanine transport in via proton symport (periplasm) | beta-Alanine [periplasm] + H+ [periplasm] => beta-Alanine [cytoplasm] + H+ [cytoplasm] | several | - | cycA [b4208] | -
BTNt2ipp: Biotin transport via proton symport (periplasm) | Biotin [periplasm] + H+ [periplasm] => Biotin [cytoplasm] + H+ [cytoplasm] | several | - | - | -
BUTSO3abcpp: butanesulfonate transport via ABC system (periplasm) | ATP [cytoplasm] + butanesulfonate [periplasm] + H2O [cytoplasm] => ADP [cytoplasm] + butanesulfonate [cytoplasm] + H+ [cytoplasm] + Phosphate [cytoplasm] | several | - | (ssuA [b0936] and ssuB [b0933] and ssuC [b0934]) or (tauA [b0365] and tauB [b0366] and tauC [b0367]) | -
BUTt2rpp: Butyrate transport via proton symport, reversible (periplasm) | Butyrate (n-C4:0) [periplasm] + H+ [periplasm] <=> Butyrate (n-C4:0) [cytoplasm] + H+ [cytoplasm] | several | - | atoE [b2223] | -
CBIuabcpp: Cobinamide transport via ABC system (uptake, periplasm) | ATP [cytoplasm] + Cobinamide [periplasm] + H2O [cytoplasm] => ADP [cytoplasm] + Cobinamide [cytoplasm] + H+ [cytoplasm] + Phosphate [cytoplasm] | several | 3.6.3.33 | btuC [b1711] and btuD [b1709] and btuF [b0158] | -
CBL1abcpp: Cob(1)alamin transport via ABC system (periplasm) | ATP [cytoplasm] + Cob(I)alamin [periplasm] + H2O [cytoplasm] => ADP [cytoplasm] + Cob(I)alamin [cytoplasm] + H+ [cytoplasm] + Phosphate [cytoplasm] | several | 3.6.3.33 | btuC [b1711] and btuD [b1709] and btuF [b0158] | -
CGLYabcpp: L-Cysteinylglycine (Cys-Gly) transport via ABC system (periplasm) | ATP [cytoplasm] + Cys-Gly [periplasm] + H2O [cytoplasm] => ADP [cytoplasm] + Cys-Gly [cytoplasm] + H+ [cytoplasm] + Phosphate [cytoplasm] | several | - | dppA [b3544] and dppB [b3543] and dppC [b3542] and dppD [b3541] and dppF [b3540] | -
CHLabcpp: choline transport via ABC system (periplasm) | ATP [cytoplasm] + Choline [periplasm] + H2O [cytoplasm] => ADP [cytoplasm] + Choline [cytoplasm] + H+ [cytoplasm] + Phosphate [cytoplasm] | several | - | yehW [b2128] and yehX [b2129] and yehY [b2130] and osmF [b2131] | -
CHLt2pp: choline transport via proton symport (periplasm) | Choline [periplasm] + H+ [periplasm] => Choline [cytoplasm] + H+ [cytoplasm] | several | - | betT [b0314] or yeaV [b1801] | -
CHTBSptspp: chitobiose transport via PEP:Pyr PTS (periplasm) | N,N'-diacetylchitobiose [periplasm] + Phosphoenolpyruvate [cytoplasm] => diacetylchitobiose-6-phosphate [cytoplasm] + Pyruvate [cytoplasm] | several | - | ptsI [b2416] | -
CO2tpp: CO2 transporter via diffusion (periplasm) | CO2 [periplasm] <=> CO2 [cytoplasm] | several | - | none (spontaneous) | -
CPGNabcpp: coprogen transport via ABC system (periplasm) | ATP [cytoplasm] + coprogen [periplasm] + H2O [cytoplasm] => ADP [cytoplasm] + coprogen [cytoplasm] + H+ [cytoplasm] + Phosphate [cytoplasm] | several | - | fhuB [b0153] and fhuC [b0151] and fhuD [b0152] | -
CRNabcpp: L-carnitine transport via ABC system (periplasm) | ATP [cytoplasm] + L-Carnitine [periplasm] + H2O [cytoplasm] => ADP [cytoplasm] + L-Carnitine [cytoplasm] + H+ [cytoplasm] + Phosphate [cytoplasm] | several | - | proV [b2677] and proW [b2678] and proX [b2679] | -
CRNt2rpp: L-carnitine outward transport (H+ antiport) | L-Carnitine [periplasm] + H+ [periplasm] <=> L-Carnitine [cytoplasm] + H+ [cytoplasm] | several | - | proP [b4111] | -
CRNt7pp: Carnitine/butyrobetaine antiporter (periplasm) | L-Carnitine [periplasm] + gamma-butyrobetaine [cytoplasm] => L-Carnitine [cytoplasm] + gamma-butyrobetaine [periplasm] | several | - | caiT [b0040] | -
CSNt2pp: cytosine transport in via proton symport (periplasm) | Cytosine [periplasm] + H+ [periplasm] => Cytosine [cytoplasm] + H+ [cytoplasm] | several | - | codB [b0336] | -
CTBTabcpp: crotonobetaine transport via ABC system (periplasm) | ATP [cytoplasm] + crotonobetaine [periplasm] + H2O [cytoplasm] => ADP [cytoplasm] + crotonobetaine [cytoplasm] + H+ [cytoplasm] + Phosphate [cytoplasm] | several | - | proV [b2677] and proW [b2678] and proX [b2679] | -
CTBTt2rpp: cronobetaine outward transport (H+ antiport) | crotonobetaine [periplasm] + H+ [periplasm] <=> crotonobetaine [cytoplasm] + H+ [cytoplasm] | several | - | proP [b4111] | -
CYNTt2pp: Cyanate transport via proton symport (periplasm) | Cyanate [periplasm] + H+ [periplasm] => Cyanate [cytoplasm] + H+ [cytoplasm] | several | - | cynX [b0341] | -
CYSDabcpp: D-cysteine uptake via ABC system (periplasm) | ATP [cytoplasm] + D-Cysteine [periplasm] + H2O [cytoplasm] => ADP [cytoplasm] + D-Cysteine [cytoplasm] + H+ [cytoplasm] + Phosphate [cytoplasm] | several | - | - | -
CYTDt2pp: cytidine transport in via proton symport (periplasm) | Cytidine [periplasm] + H+ [periplasm] => Cytidine [cytoplasm] + H+ [cytoplasm] | several | - | nupC [b2393] or nupG [b2964] | -
DADNt2pp: deoxyadenosine transport in via proton symport (periplasm) | Deoxyadenosine [periplasm] + H+ [periplasm] => Deoxyadenosine [cytoplasm] + H+ [cytoplasm] | several | - | nupG [b2964] or nupC [b2393] | -
DALAt2pp: D-alanine transport in via proton symport (periplasm) | D-Alanine [periplasm] + H+ [periplasm] => D-Alanine [cytoplasm] + H+ [cytoplasm] | several | - | cycA [b4208] | -
DAPabcpp: M-diaminopimelic acid ABC transport (periplasm) | meso-2,6-Diaminoheptanedioate [periplasm] + ATP [cytoplasm] + H2O [cytoplasm] => meso-2,6-Diaminoheptanedioate [cytoplasm] + ADP [cytoplasm] + H+ [cytoplasm] + Phosphate [cytoplasm] | several | - | - | -
DCYTt2pp: deoxycytidine transport in via proton symport (periplasm) | Deoxycytidine [periplasm] + H+ [periplasm] => Deoxycytidine [cytoplasm] + H+ [cytoplasm] | several | - | nupC [b2393] or nupG [b2964] | -
DDGLCNt2rpp: 2-dehydro-3-deoxy-D-gluconate transport via proton symport, reversible (periplasm) | 2-Dehydro-3-deoxy-D-gluconate [periplasm] + H+ [periplasm] <=> 2-Dehydro-3-deoxy-D-gluconate [cytoplasm] + H+ [cytoplasm] | several | - | kdgT [b3909] | -
DGSNt2pp: deoxyguanosine transport in via proton symport (periplasm) | Deoxyguanosine [periplasm] + H+ [periplasm] => Deoxyguanosine [cytoplasm] + H+ [cytoplasm] | several | - | nupG [b2964] | -
DHAtpp: Dihydroxyacetone transport via facilitated diffusion (periplasm) | Dihydroxyacetone [periplasm] <=> Dihydroxyacetone [cytoplasm] | several | - | - | -
DINSt2pp: deoxyinosine transport in via proton symport (periplasm) | Deoxyinosine [periplasm] + H+ [periplasm] => Deoxyinosine [cytoplasm] + H+ [cytoplasm] | several | - | nupG [b2964] | -
DMSOtpp: Dimethyl sulfoxide transport via diffusion (periplasm) | Dimethyl sulfoxide [periplasm] <=> Dimethyl sulfoxide [cytoplasm] | several | - | none (spontaneous) | -
DSERt2pp: D-serine transport in via proton symport (periplasm) | H+ [periplasm] + D-Serine [periplasm] => H+ [cytoplasm] + D-Serine [cytoplasm] | several | - | cycA [b4208] | -
DURIt2pp: deoxyuridine transport in via proton symport (periplasm) | Deoxyuridine [periplasm] + H+ [periplasm] => Deoxyuridine [cytoplasm] + H+ [cytoplasm] | several | - | nupG [b2964] or nupC [b2393] | -
ETHAt2pp: ethanolamine transport in via proton symport | Ethanolamine [periplasm] + H+ [periplasm] => Ethanolamine [cytoplasm] + H+ [cytoplasm] | several | - | - | -
ETHSO3abcpp: ethanesulfonate transport via ABC system (periplasm) | ATP [cytoplasm] + ethanesulfonate [periplasm] + H2O [cytoplasm] => ADP [cytoplasm] + ethanesulfonate [cytoplasm] + H+ [cytoplasm] + Phosphate [cytoplasm] | several | - | ssuA [b0936] and ssuB [b0933] and ssuC [b0934] | -
ETOHtrpp: ethanol reversible transport via diffusion (periplasm) | Ethanol [periplasm] <=> Ethanol [cytoplasm] | several | - | none (spontaneous) | -
F6Pt6_2pp: Fructose-6-phosphate transport via phosphate antiport (periplasm) | D-Fructose 6-phosphate [periplasm] + 2 Phosphate [cytoplasm] => D-Fructose 6-phosphate [cytoplasm] + 2 Phosphate [periplasm] | several | - | uhpT [b3666] | -
FALDtpp: formaldehyde transport via diffusion (periplasm) | Formaldehyde [periplasm] <=> Formaldehyde [cytoplasm] | several | - | none (spontaneous) | -
FEENTERtpp: enterochelin transport (secretion) | Enterochelin [cytoplasm] + H+ [periplasm] => Enterochelin [periplasm] + H+ [cytoplasm] | several | - | entS [b0591] | -
FRULYSt2pp: Fructoselysine transport via proton symport (periplasm) | fructoselysine [periplasm] + H+ [periplasm] => fructoselysine [cytoplasm] + H+ [cytoplasm] | several | - | frlA [b3370] | -
FRUURt2rpp: D-fructuronate transport via proton symport, reversible (periplasm) | D-Fructuronate [periplasm] + H+ [periplasm] <=> D-Fructuronate [cytoplasm] + H+ [cytoplasm] | several | - | gntP [b4321] | -
FRUpts2pp: Fructose transport via PEP:Pyr PTS (f6p generating) (periplasm) | D-Fructose [periplasm] + Phosphoenolpyruvate [cytoplasm] => D-Fructose 6-phosphate [cytoplasm] + Pyruvate [cytoplasm] | several | - | manX [b1817] and manY [b1818] and manZ [b1819] and ptsH [b2415] and ptsI [b2416] | -
FRUptspp: D-fructose transport via PEP:Pyr PTS (periplasm) | D-Fructose [periplasm] + Phosphoenolpyruvate [cytoplasm] => D-Fructose 1-phosphate [cytoplasm] + Pyruvate [cytoplasm] | several | - | fruA [b2167] and fruB [b2169] and ptsH [b2415] and ptsI [b2416] | -
FUCtpp: L-fucose transport via proton symport (periplasm) | L-Fucose [periplasm] + H+ [periplasm] <=> L-Fucose [cytoplasm] + H+ [cytoplasm] | several | - | fucP [b2801] | -
FUMt2_2pp: Fumarate transport via proton symport (2 H) (periplasm) | Fumarate [periplasm] + 2 H+ [periplasm] => Fumarate [cytoplasm] + 2 H+ [cytoplasm] | several | - | dctA [b3528] | -
FUMt2_3pp: Fumarate transport via proton symport (3 H) (periplasm) | Fumarate [periplasm] + 3 H+ [periplasm] => Fumarate [cytoplasm] + 3 H+ [cytoplasm] | several | - | dcuA [b4138] or dcuB [b4123] or dcuC [b0621] | -
G3PCabcpp: sn-glycerol-3-phosphocholine transport via ABC system (periplasm) | ATP [cytoplasm] + sn-Glycero-3-phosphocholine [periplasm] + H2O [cytoplasm] => ADP [cytoplasm] + sn-Glycero-3-phosphocholine [cytoplasm] + H+ [cytoplasm] + Phosphate [cytoplasm] | several | - | ugpA [b3452] and ugpB [b3453] and ugpC [b3450] and ugpE [b3451] | -